Glycolysis / Gluconeogenesis in Streptomyces vietnamensis
Subsystem of KBase model GCF_000830005.1, a genome-scale metabolic model of Streptomyces vietnamensis. It holds 21 reactions and 45 genes.
The model file names no subsystems; reactions are grouped by the subsystem or pathway that their identifiers have in BiGG, VMH, KEGG or MetaCyc, so a group may be only a fragment of its pathway.

1. Salicin 6-phosphate glucohydrolase (rxn03482_c0), EC 3.2.1.86
   H2O + Salicin-6P -> beta-D-Glucose 6-phosphate + Saligenin  (cytosol)
   Genes: SVTN_RS31140
   KEGG R05134

2. beta-D-Glucose 6-phosphate ketol-isomerase (rxn02380_c0), EC 5.3.1.9
   beta-D-Glucose 6-phosphate <-> D-fructose-6-phosphate  (cytosol)
   Genes: SVTN_RS09325
   KEGG R03321

3. ATP:beta-D-glucose 6-phosphotransferase (rxn01169_c0), EC 2.7.1.1, 2.7.1.2
   ATP + beta-D-Glucose <-> ADP + H+ + beta-D-Glucose 6-phosphate  (cytosol)
   Genes: SVTN_RS10340
   KEGG R01600

4. alpha-D-Glucose 6-phosphate ketol-isomerase (rxn01977_c0), EC 5.1.3.15, 5.3.1.9
   D-glucose-6-phosphate <-> beta-D-Glucose 6-phosphate  (cytosol)
   Genes: SVTN_RS09325
   KEGG R02739

5. GTP:oxaloacetate carboxy-lyase (adding GTP;phosphoenolpyruvate-forming) (rxn00305_c0), EC 4.1.1.32
   Oxaloacetate + GTP -> CO2 + GDP + Phosphoenolpyruvate  (cytosol)
   Genes: SVTN_RS24210
   KEGG R00431

6. ATP:pyruvate 2-O-phosphotransferase (rxn00148_c0), EC 2.7.1.40
   ATP + Pyruvate <-> ADP + Phosphoenolpyruvate + H+  (cytosol)
   Genes: SVTN_RS09670 and SVTN_RS26135
   KEGG R00200

7. 2-phospho-D-glycerate hydro-lyase (phosphoenolpyruvate-forming) (rxn00459_c0), EC 4.2.1.11
   2-Phospho-D-glycerate <-> H2O + Phosphoenolpyruvate  (cytosol)
   Genes: SVTN_RS15120 and SVTN_RS35720
   KEGG R00658

8. (S)-Lactate:NAD+ oxidoreductase (rxn00499_c0), EC 1.1.1.27
   NAD + L-Lactate <-> NADH + Pyruvate + H+  (cytosol)
   Genes: SVTN_RS39620 and SVTN_RS15865
   KEGG R00703

9. pyruvate:thiamin diphosphate acetaldehydetransferase (decarboxylating) (rxn00011_c0), EC 1.2.4.1, 2.2.1.6, 4.1.1.1
   Pyruvate + TPP + H+ -> CO2 + 2-Hydroxyethyl-ThPP  (cytosol)
   Genes: (SVTN_RS26665 and SVTN_RS26670) or (SVTN_RS10620 and SVTN_RS11880) or (SVTN_RS18455 and SVTN_RS18460)
   KEGG R00014

10. 2-(alpha-Hydroxyethyl)thiamine diphosphate:lipoamide (rxn02342_c0), EC 1.2.4.1
   Lipoamide + 2-Hydroxyethyl-ThPP <-> TPP + S-Acetyldihydrolipoamide  (cytosol)
   Genes: (SVTN_RS10620 and SVTN_RS11880) or (SVTN_RS18455 and SVTN_RS18460)
   KEGG R03270

11. Arbutin 6-phosphate glucohydrolase (rxn03481_c0), EC 3.2.1.86
   H2O + Arbutin-6P -> Quinol + beta-D-Glucose 6-phosphate  (cytosol)
   Genes: SVTN_RS31140
   KEGG R05133

12. 2-Phospho-D-glycerate 2,3-phosphomutase (rxn01106_c0), EC 5.4.2.1, 5.4.2.11, 5.4.2.12
   2-Phospho-D-glycerate <-> 3-Phosphoglycerate  (cytosol)
   Genes: SVTN_RS20675
   KEGG R01518

13. ATP:3-phospho-D-glycerate 1-phosphotransferase (rxn01100_c0), EC 2.7.2.3
   ATP + 3-Phosphoglycerate <-> ADP + 1,3-Bisphospho-D-glycerate  (cytosol)
   Genes: SVTN_RS09355
   KEGG R01512

14. D-Glyceraldehyde-3-phosphate:NAD+ oxidoreductase(phosphorylating) (rxn00781_c0), EC 1.2.1.12, 1.2.1.59
   NAD + Phosphate + Glyceraldehyde3-phosphate <-> NADH + H+ + 1,3-Bisphospho-D-glycerate  (cytosol)
   Genes: SVTN_RS09360 and SVTN_RS38395
   KEGG R01061

15. 3-Phospho-D-glyceroyl phosphate phosphohydrolase (rxn01103_c0), EC 3.6.1.7
   H2O + 1,3-Bisphospho-D-glycerate -> Phosphate + H+ + 3-Phosphoglycerate  (cytosol)
   Genes: SVTN_RS27095
   KEGG R01515

16. D-Glyceraldehyde-3-phosphate:NADP+ oxidoreductase(phosphorylating) (rxn00782_c0), EC 1.2.1.13, 1.2.1.59
   NADPH + H+ + 1,3-Bisphospho-D-glycerate -> NADP + Phosphate + Glyceraldehyde3-phosphate  (cytosol)
   Genes: SVTN_RS04145
   KEGG R01063

17. D-glyceraldehyde-3-phosphate aldose-ketose-isomerase (rxn00747_c0), EC 5.3.1.1
   Glyceraldehyde3-phosphate <-> Glycerone-phosphate  (cytosol)
   Genes: SVTN_RS09350
   KEGG R01015

18. Ethanol:NAD+ oxidoreductase (rxn00543_c0), EC 1.1.1.1, 1.1.1.71
   NAD + Ethanol <-> NADH + H+ + Acetaldehyde  (cytosol)
   Genes: SVTN_RS08075 and SVTN_RS23935 and SVTN_RS36125 and SVTN_RS01905 and SVTN_RS11245 and SVTN_RS01920
   KEGG R00754

19. Acetaldehyde:NAD+ oxidoreductase (rxn00506_c0), EC 1.2.1.3, 1.2.1.5
   H2O + NAD + Acetaldehyde -> NADH + Acetate + 2 H+  (cytosol)
   Genes: SVTN_RS16130 and SVTN_RS35690 and SVTN_RS23795 and SVTN_RS11440 and SVTN_RS23790 and SVTN_RS35985 and SVTN_RS36510 and SVTN_RS23240 and SVTN_RS02120 and SVTN_RS37370 and SVTN_RS08080 and SVTN_RS37900 and SVTN_RS04600
   KEGG R00710

20. Acetate:CoA ligase (AMP-forming) (rxn00175_c0), EC 6.2.1.1
   ATP + CoA + Acetate <-> PPi + AMP + Acetyl-CoA + H+  (cytosol)
   Genes: SVTN_RS17315 and SVTN_RS30215
   KEGG R00235

21. D-glucose 1-epimerase (rxn01171_c0), EC 5.1.3.3
   D-Glucose <-> beta-D-Glucose  (cytosol)
   Genes: SVTN_RS36780
   KEGG R01602

Genes: SVTN_RS10620, SVTN_RS11880, SVTN_RS18455, SVTN_RS18460, SVTN_RS09670, SVTN_RS26135, SVTN_RS31140, SVTN_RS09360, SVTN_RS38395, SVTN_RS16130, SVTN_RS35690, SVTN_RS23795, SVTN_RS11440, SVTN_RS23790, SVTN_RS35985, SVTN_RS36510, SVTN_RS23240, SVTN_RS02120, SVTN_RS37370, SVTN_RS08080, SVTN_RS37900, SVTN_RS04600, SVTN_RS24210, SVTN_RS09325, SVTN_RS39620, SVTN_RS15865, SVTN_RS09350, SVTN_RS10340, SVTN_RS09355, SVTN_RS20675, SVTN_RS27095, SVTN_RS08075, SVTN_RS23935, SVTN_RS36125, SVTN_RS01905, SVTN_RS11245, SVTN_RS01920, SVTN_RS26665, SVTN_RS26670, SVTN_RS15120, SVTN_RS35720, SVTN_RS17315, SVTN_RS30215, SVTN_RS04145, SVTN_RS36780